One subsystem of AGORA2 Actinobacillus pleuropneumoniae S8, a genome-scale metabolic model of Actinobacillus pleuropneumoniae S8, version 2.01: 17 reactions and 28 genes.

reaction | equation | compartment | EC | gene rule | PMID
N-Acetylneuraminate lyase | N-acetylneuraminate => N-acetyl-D-mannosamine + Pyruvate | cytosol | 4.1.3.3 | (B838_RS0107265 or nanA [WP_005599265.1]) or (nanA [WP_005599265.1] or B838_RS0107265) | -
N-Acetyl-D-Mannosamine Kinase | N-acetyl-D-mannosamine + ATP => N-acetyl-D-mannosamine 6-phosphate(2-) + ADP + H+ | cytosol | 2.7.1.60 | DRF63_RS03765 [WP_005597069.1] or B838_RS0107260 or WP_005618252.1 | -
N-acetylmannosamine 6-phosphate epimerase | N-acetyl-D-mannosamine 6-phosphate(2-) <=> N-acetyl-D-glucosamine 6-phosphate(2-) | cytosol | 5.1.3.9 | DRF63_RS09585 [WP_005599263.1] or B838_RS0107255 | -
N-Acetylglucosamine-6-Phosphate Deacetylase | N-acetyl-D-glucosamine 6-phosphate(2-) + H2O => Acetate + D-Glucosamine 6-phosphate | cytosol | 3.5.1.25 | nagA [WP_005599269.1] or B838_RS0107275 | -
Glucosamine-6-Phosphate Deaminase | D-Glucosamine 6-phosphate + H2O => D-Fructose 6-phosphate + Ammonium | cytosol | 3.5.99.6 | nagB [WP_005599267.1] or B838_RS0107270 | -
Glutamine-Fructose-6-Phosphate Transaminase | D-Fructose 6-phosphate + L-glutamine => D-Glucosamine 6-phosphate + L-glutamate | cytosol | 2.6.1.16 | 1224142.3.1307.peg | -
UDP-N-acetyl-D-glucosamine 2-epimerase (Hydrolysis) | H2O + UDP-N-acetyl-alpha-D-glucosamine(2-) <=> N-acetyl-D-mannosamine + H+ + UDP | cytosol | 3.2.1.183, 5.1.3.14, 5.1.3.7 | B838_RS0109285 or WP_017357816.1 | -
Hexosaminidase | N,N-diacetylchitobiose + H2O <=> 2 N-acetyl-D-glucosamine | cytosol | 3.2.1.52 | B838_RS0105735 or WP_011848533.1 | -
ATP:N-acetyl-D-glucosamine 1-phosphotransferase | N-acetyl-D-glucosamine + ATP <=> N-Acetyl-D-glucosamine 1-phosphate + ADP + H+ | cytosol | - | WP_005617398.1 or B838_RS0100065 | -
UDP-N-Acetylglucosamine Diphosphorylase | N-Acetyl-D-glucosamine 1-phosphate + H+ + UTP => Diphosphate + UDP-N-acetyl-alpha-D-glucosamine(2-) | cytosol | 2.7.7.23 | 1224142.3.888_5_4.peg | -
UDP-N-acetylglucosamine 2-epimerase | UDP-N-acetyl-alpha-D-glucosamine(2-) <=> UDP-N-acetyl-D-mannosamine | cytosol | 5.1.3.14 | B838_RS0109285 or WP_017357816.1 | -
UDP-N-acetyl-D-mannosamine oxidoreductase | H2O + 2 NAD+ + UDP-N-acetyl-D-mannosamine => 3 H+ + 2 NADH + UDP-N-acetyl-D-mannosaminouronate | cytosol | 1.1.1.336 | WP_005602241.1 or B838_RS0109280 | -
UDP-N-Acetylglucosamine 4-Epimerase | UDP-N-acetyl-alpha-D-glucosamine(2-) <=> UDP-N-acetyl-D-galactosamine(2-) | cytosol | 5.1.3.7 | WP_005601862.1 or B838_RS0103010 | -
UDP-N-acetylglucosamine acyltransferase | (R)-3-Hydroxytetradecanoyl-[acyl-carrier protein] + UDP-N-acetyl-alpha-D-glucosamine(2-) <=> acyl carrier protein + UDP-3-O-(3-hydroxytetradecanoyl)-N-acetylglucosamine | cytosol | 2.3.1.129 | B838_RS0103265 or WP_005616848.1 | -
UDP-N-acetylglucosamine 1-carboxyvinyltransferase (EC 2.5.1.7) | Phosphoenolpyruvate + UDP-N-acetyl-alpha-D-glucosamine(2-) <=> phosphate + UDP-N-acetyl-3-O-(1-carboxyvinyl)-D-glucosamine | cytosol | 2.5.1.7 | B838_RS0102935 or WP_005615698.1 | -
CMP Sialic Acid Synthase | N-acetylneuraminate + CTP => CMP-N-acetyl-beta-neuraminate(2-) + Diphosphate | cytosol | 2.7.7.43 | B838_RS0107250 | -
UDPglucosamine 4-epimerase | UDP-glucosamine <=> UDP-galactosamine | cytosol | - | B838_RS0103010 or WP_005601862.1 | -

Genes: WP_005617398.1, B838_RS0100065, B838_RS0107265, nanA, nagA, B838_RS0107275, B838_RS0105735, WP_011848533.1, DRF63_RS09585, B838_RS0107255, DRF63_RS03765, B838_RS0107260, WP_005618252.1, B838_RS0107250, B838_RS0103010, WP_005601862.1, nagB, B838_RS0107270, 1224142.3.1307.peg, WP_005602241.1, B838_RS0109280, B838_RS0109285, WP_017357816.1, B838_RS0103265, WP_005616848.1, B838_RS0102935, WP_005615698.1, 1224142.3.888_5_4.peg

Subsystem: Aminosugar metabolism